One subsystem of AGORA 1.03 Paenibacillus alvei DSM 29, a genome-scale metabolic model of Paenibacillus alvei DSM 29: 9 reactions and 13 genes.

- 3,4-Dihydroxymandelaldehyde + H+ + NADH ⇌ 3,4-Dihydroxyphenylethyleneglycol + NAD+ in the cytosol. 3, 4-Dihydroxyphenylethyleneglycol:NAD+ Oxidoreductase (EC 1.1.1.1), encoded by g.25496.CDS.267 or g.25496.CDS.4900 or g.25496.CDS.2826 or g.25496.CDS.2430 or g.25496.CDS.4323.
- L-dopa + H+ → CO2 + dopaminium(1+) in the cytosol. 3-Hydroxy-L-Tyrosine Carboxy-Lyase (EC 4.1.1.28), encoded by g.25496.CDS.1316.
- NAD+ + Prephenate → 3-(4-hydroxyphenyl)pyruvate + CO2 + NADH in the cytosol. prephenate dehydrogenase (EC 1.3.1.12), encoded by 1206781.3.peg.2849.
- 3-(4-hydroxyphenyl)pyruvate + O2 → CO2 + homogentisate in the cytosol. 4-Hydroxyphenylpyruvate:Oxygen Oxidoreductase (EC 1.13.11.27), encoded by g.25496.CDS.3264 or g.25496.CDS.3264.
- homogentisate + O2 → 4-maleylacetoacetate + H+ in the cytosol. Homogentisate:Oxygen 1, 2-Oxidoreductase (Decyclizing) (EC 1.13.11.5), encoded by g.25496.CDS.3826.
- 2-Oxoglutarate + L-tyrosine ⇌ 3-(4-hydroxyphenyl)pyruvate + L-glutamate(1-) in the cytosol. Tyrosine Transaminase (EC 2.6.1.1, 2.6.1.5, 2.6.1.57), encoded by 1206781.3.peg.867 or 1206781.3.peg.2848 or 1206781.3.peg.3302.
- NADP+ + Prephenate → 3-(4-hydroxyphenyl)pyruvate + CO2 + NADPH in the cytosol. PrephenateNADP+ oxidoreductase(decarboxylating) (EC 1.3.1.13), encoded by g.25496.CDS.2918.
- H+ + L-tyrosine → CO2 + tyraminium in the cytosol. L-Tyrosine Carboxy-Lyase (EC 4.1.1.25, 4.1.1.28), encoded by g.25496.CDS.1316.
- H2O + L-tyrosine → Ammonium + Phenol + pyruvate in the cytosol. L tyrosine phenol lyase deaminating pyruvate forming (EC 4.1.99.19), encoded by unknown gene.

Genes: g.25496.CDS.267, g.25496.CDS.4900, g.25496.CDS.2826, g.25496.CDS.2430, g.25496.CDS.4323, g.25496.CDS.3264, g.25496.CDS.1316, g.25496.CDS.3826, 1206781.3.peg.2849, g.25496.CDS.2918, 1206781.3.peg.867, 1206781.3.peg.2848, 1206781.3.peg.3302

Subsystem: Tyrosine metabolism